One subsystem of Path2Models BMID000000140648, a genome-scale metabolic model of Rickettsia amblyommii (strain GAT-30V): 9 reactions and 8 genes.
The model assigns no subsystems; reactions are grouped by the KEGG pathway of their KEGG reaction, so a group may be only a fragment of its pathway. Arrows are two-way because the pipeline did not curate directions.

- H2O + cis-aconitate(3-) <=> isocitrate(3-) in the intracellular. isocitrate hydro-lyase (cis-aconitate-forming) (EC 4.2.1.3), encoded by MCE_07765.
- H2O + cis-aconitate(3-) <=> citrate in the intracellular. citrate hydro-lyase (cis-aconitate-forming) (EC 4.2.1.3, 4.2.1.4), encoded by MCE_07765.
- H2O + acetyl-CoA(4-) + oxaloacetate <=> H(+) + CoA + citrate in the intracellular. acetyl-CoA:oxaloacetate C-acetyltransferase (thioester-hydrolysing) (EC 2.3.3.1, 2.3.3.3, 4.1.3.7), encoded by MCE_00120.
- H(+) + NADH(2-) + oxaloacetate <=> NAD(+) + (S)-malate in the intracellular. (S)-malate:NAD+ oxidoreductase (EC 1.1.1.299, 1.1.1.37, 1.1.1.38), encoded by MCE_03470.
- CoA + acetoacetyl-CoA(4-) <=> 2 acetyl-CoA(4-) in the intracellular. Acetyl-CoA:acetyl-CoA C-acetyltransferase (EC 2.3.1.16, 2.3.1.9), encoded by MCE_07270.
- H(+) + L-glutamine zwitterion + ADP + phosphate <=> NH4(+) + ATP + L-glutamate in the intracellular. L-Glutamate:ammonia ligase (ADP-forming) (EC 6.3.1.2), encoded by MCE_04265.
- H(+) + (S)-methylmalonyl-CoA(5-) + ADP + phosphate <=> ATP + bicarbonate + propionyl-CoA(4-) in the intracellular. Propanoyl-CoA:carbon-dioxide ligase (ADP-forming) (EC 6.4.1.3), encoded by MCE_06300 or MCE_06305.
- (6R)-5,10-methylenetetrahydrofolate + H2O + glycine <=> L-serine + (6S)-5,6,7,8-tetrahydrofolate in the intracellular. 5,10-Methylenetetrahydrofolate:glycine hydroxymethyltransferase (EC 2.1.2.1), encoded by MCE_07325.
- L-serine + glyoxylate <=> glycine + 3-hydroxypyruvate in the intracellular. L-Serine:glyoxylate aminotransferase (EC 2.6.1.45), encoded by MCE_07325.

Genes: MCE_07765, MCE_00120, MCE_03470, MCE_07270, MCE_04265, MCE_07325, MCE_06300, MCE_06305

Subsystem: Glyoxylate and dicarboxylate metabolism